iCN718 strain model 980514.3: Propanoate metabolism
Organism: Acinetobacter baumannii strain 980514.3
10 reactions and 23 genes.

1. 3-Hydroxypropionyl-CoA hydro-lyase (HPHL), EC 4.2.1.116, 4.2.1.17
   3-Hydroxypropionyl-CoA ⇌ H2O + Propenoyl-CoA  (cytosol)
   Genes: ABAYE0482 or ABAYE0915 or ABAYE2065 or ABAYE2290 or ABAYE2304 or ABAYE2311 or ABAYE2369 or ABAYE2370 or ABAYE2852 or ABAYE3186 or ABAYE3763 or ABAYE3764 or ABAYE3470

2. PPDH
   FAD + Propanoyl-CoA ⇌ FADH2 + Propenoyl-CoA  (cytosol)
   Genes: ABAYE1296 or ABAYE3768

3. FACT
   2-Oxobutanoate + CoA ⇌ Formate + 2 Propanoyl-CoA  (cytosol)

4. Phosphate acetyltransferase (PTA2), EC 2.3.1.222, 2.3.1.8
   Phosphate + Propanoyl-CoA ⇌ CoA + Propanoyl phosphate  (cytosol)
   Genes: ABAYE1138 or ABAYE3283

5. Propionate kinase (PPAKr), EC 2.7.2.15
   ADP C10H12N5O10P2 + Propanoyl phosphate ⇌ ATP C10H12N5O13P3 + Propionate (n-C3:0)  (cytosol)
   Genes: ABAYE3282

6. APAT_1
   ATP C10H12N5O13P3 + Propionate (n-C3:0) ⇌ Propionyladenylate + Diphosphate  (cytosol)
   Genes: ABAYE0179 or ABAYE1413 or ABAYE3766

7. PACPT_1
   CoA + Propionyladenylate ⇌ AMP C10H12N5O7P + H+ + Propanoyl-CoA  (cytosol)
   Genes: ABAYE0179 or ABAYE1413 or ABAYE3766

8. 2-methylcitrate synthase (MCITS), EC 2.3.3.5
   H2O + Oxaloacetate + Propanoyl-CoA → 2-Methylcitrate + CoA + H+  (cytosol)
   Genes: ABAYE3792

9. Propionyl-CoA carboxylase (PPCOAC), EC 6.4.1.3
   ATP C10H12N5O13P3 + Bicarbonate + Propanoyl-CoA ⇌ ADP C10H12N5O10P2 + H+ + (S)-Methylmalonyl-CoA + Phosphate  (cytosol)
   Genes: ABAYE0480

10. (S)-Methylmalonate semialdehyde:NAD+ oxidoreductase (CoA-propanoylating) (MMTSAO), EC 1.2.1.27
   CoA + (S)-Methylmalonate semialdehyde + NAD+ → CO2 + NADH + Propanoyl-CoA  (cytosol)
   Genes: ABAYE1296 or ABAYE3768